One subsystem of AGORA 1.03 Sutterella parvirubra YIT 11816, a genome-scale metabolic model of Sutterella parvirubra YIT 11816: 18 reactions and 4 genes.

1. Hydrolysis of L-alanyl-L-aspartate
   L-alanyl-L-aspartate + H2O <-> L-alanine + L-aspartate(1-)  (cytosol)
   Genes: g.27712.CDS.981 or g.27712.CDS.895 or (g.27712.CDS.1727 or g.27712.CDS.545)

2. Hydrolysis of L-alanyl-L-glutamine
   L-alanyl-L-glutamine + H2O <-> L-alanine + L-glutamine  (cytosol)
   Genes: g.27712.CDS.981 or g.27712.CDS.895 or (g.27712.CDS.1727 or g.27712.CDS.545)

3. Hydrolysis of L-alanyl-L-glutamate
   L-alanyl-L-glutamate + H2O <-> L-alanine + L-glutamate(1-)  (cytosol)
   Genes: g.27712.CDS.981 or g.27712.CDS.895 or (g.27712.CDS.1727 or g.27712.CDS.545)

4. Hydrolysis of L-alanylglycine
   L-alanylglycine + H2O <-> L-alanine + Glycine  (cytosol)
   Genes: g.27712.CDS.981 or g.27712.CDS.895 or (g.27712.CDS.1727 or g.27712.CDS.545)

5. Hydrolysis of L-alanyl-L-histidine
   L-alanyl-L-histidine + H2O <-> L-alanine + L-histidine  (cytosol)
   Genes: g.27712.CDS.981 or g.27712.CDS.895 or (g.27712.CDS.545 or g.27712.CDS.1727)

6. Hydrolysis of L-alanyl-L-leucine
   L-alanyl-L-leucine + H2O <-> L-alanine + L-leucine  (cytosol)
   Genes: g.27712.CDS.981 or g.27712.CDS.895 or (g.27712.CDS.1727 or g.27712.CDS.545)

7. Hydrolysis of L-alanyl-L-threonine
   L-alanyl-L-threonine + H2O <-> L-alanine + L-threonine  (cytosol)
   Genes: g.27712.CDS.981 or g.27712.CDS.895 or (g.27712.CDS.545 or g.27712.CDS.1727)

8. Hydrolysis of L-methionyl-L-alanine
   H2O + L-methionyl-L-alanine <-> L-alanine + L-methionine  (cytosol)
   Genes: g.27712.CDS.981 or g.27712.CDS.895 or (g.27712.CDS.545 or g.27712.CDS.1727)

9. Hydrolysis of Glycyl-L-methionine
   Glycyl-L-methionine + H2O <-> Glycine + L-methionine  (cytosol)
   Genes: g.27712.CDS.981 or g.27712.CDS.895 or (g.27712.CDS.1727 or g.27712.CDS.545)

10. Hydrolysis of Glycyl-L-asparagine
   Glycyl-L-asparagine + H2O <-> L-asparagine + Glycine  (cytosol)
   Genes: g.27712.CDS.981 or g.27712.CDS.895 or (g.27712.CDS.545 or g.27712.CDS.1727)

11. Hydrolysis of Glycyl-L-aspartate
   Glycyl-L-aspartate + H2O <-> L-aspartate(1-) + Glycine  (cytosol)
   Genes: g.27712.CDS.981 or g.27712.CDS.895 or (g.27712.CDS.545 or g.27712.CDS.1727)

12. Hydrolysis of Glycyl-L-glutamine
   Glycyl-L-glutamine + H2O <-> L-glutamine + Glycine  (cytosol)
   Genes: g.27712.CDS.981 or g.27712.CDS.895 or (g.27712.CDS.1727 or g.27712.CDS.545)

13. Hydrolysis of Glycyl-L-glutamate
   Glycyl-L-glutamate + H2O <-> L-glutamate(1-) + Glycine  (cytosol)
   Genes: g.27712.CDS.981 or g.27712.CDS.895 or (g.27712.CDS.545 or g.27712.CDS.1727)

14. Hydrolysis of Glycylleucine, EC 3.4.11.2
   Glycylleucine + H2O <-> Glycine + L-leucine  (cytosol)
   Genes: g.27712.CDS.981 or g.27712.CDS.895 or (g.27712.CDS.545 or g.27712.CDS.1727)

15. Hydrolysis of Glycylphenylalanine, EC 3.4.11.2, 3.4.13
   Glycylphenylalanine + H2O <-> Glycine + L-phenylalanine  (cytosol)
   Genes: g.27712.CDS.981 or g.27712.CDS.895 or (g.27712.CDS.545 or g.27712.CDS.1727)

16. Hydrolysis of Prolylglycine, EC 3.4.13.18
   Glycylproline + H2O <-> Glycine + L-proline  (cytosol)
   Genes: g.27712.CDS.981 or g.27712.CDS.895 or (g.27712.CDS.1727 or g.27712.CDS.545)

17. Hydrolysis of Glycyl-L-tyrosine
   Glycyl-L-tyrosine + H2O <-> Glycine + L-tyrosine  (cytosol)
   Genes: g.27712.CDS.981 or g.27712.CDS.895 or (g.27712.CDS.1727 or g.27712.CDS.545)

18. Gly-Cys aminopeptidase
   Gly-Cys + H2O -> L-cysteine + Glycine  (cytosol)
   Genes: g.27712.CDS.981 or g.27712.CDS.895 or (g.27712.CDS.1727 or g.27712.CDS.545)

Subsystem: Peptide metabolism